Tropane, piperidine and pyridine alkaloid biosynthesis in Gallibacterium anatis (strain UMN179)
Subsystem of Path2Models BMID000000141835, a genome-scale metabolic model of Gallibacterium anatis (strain UMN179). It holds 2 reactions and 5 genes.
The model assigns no subsystems; reactions are grouped by the KEGG pathway of their KEGG reaction, so a group may be only a fragment of its pathway. Arrows are two-way because the pipeline did not curate directions.

- 2-oxoglutarate + L-phenylalanine <-> keto-phenylpyruvate + L-glutamate in the intracellular. L-Phenylalanine:2-oxoglutarate aminotransferase (EC 2.6.1.1, 2.6.1.24, 2.6.1.42, 2.6.1.5, 2.6.1.57, 2.6.1.58, 2.6.1.60, 2.6.1.7, 2.6.1.9), encoded by UMN179_01800 or UMN179_02055 or UMN179_02246 or MetaCyc_GHKG_638_MONOMER or MetaCyc_GHKG_2301_MONOMER.
- pyruvate + L-phenylalanine <-> keto-phenylpyruvate + L-alanine zwitterion in the intracellular. L-phenylalanine:pyruvate aminotransferase (EC 2.6.1.58), encoded by UMN179_01800 or UMN179_02055 or UMN179_02246.